A KEGG organism pathway
Organism: Candidiatus Paracoxiella cheracis (Prokaryotes > Bacteria > other Gammaproteobacteria > Paracoxiella)
Genes are placed on KEGG's reference pathway by orthology. The organism may not use every step.
Only part of this genome's gene assignments is listed here.

Reaction sequence 1
(1) Oxaloacetate + Acetyl-CoA => Citrate. Citrate + CoA <=> Acetyl-CoA + H2O + Oxaloacetate (R00351, EC 2.3.3.1, 2.3.3.5). Catalysed by citrate synthase: gltA (ACJMKR_08715); 2-methylcitrate synthase: prpC (ACJMKR_05435).
(2) Citrate => Isocitrate. Citrate <=> cis-Aconitate + H2O (R01325, EC 4.2.1.3). Catalysed by aconitate hydratase A / 2-methylisocitrate dehydratase: acnA (ACJMKR_10275). Then: Isocitrate <=> cis-Aconitate + H2O (R01900, EC 4.2.1.3). Catalysed by aconitate hydratase A / 2-methylisocitrate dehydratase: acnA. Alternatively: Citrate <=> Isocitrate (R01324, EC 4.2.1.3). Catalysed by aconitate hydratase A / 2-methylisocitrate dehydratase: acnA.
(3) Isocitrate => 2-Oxoglutarate. Isocitrate + NADP+ <=> Oxalosuccinate + NADPH + H+ (R01899, EC 1.1.1.42). Catalysed by isocitrate dehydrogenase: icd (ACJMKR_06405). Then: Oxalosuccinate <=> 2-Oxoglutarate + CO2 (R00268, EC 1.1.1.42). Catalysed by isocitrate dehydrogenase: icd. Alternatively: Isocitrate + NADP+ <=> 2-Oxoglutarate + CO2 + NADPH + H+ (R00267, EC 1.1.1.42). Catalysed by isocitrate dehydrogenase: icd.

Further reactions
  L-Aspartate => 4-Phospho-L-aspartate. ATP + L-Aspartate <=> ADP + 4-Phospho-L-aspartate (R00480, EC 2.7.2.4). Catalysed by aspartate kinase: ACJMKR_03870.
  Links 2-Oxoglutarate + L-Phenylalanine and L-Glutamate + Phenylpyruvate. L-Phenylalanine + 2-Oxoglutarate <=> Phenylpyruvate + L-Glutamate (R00694, EC 2.6.1.1). Catalysed by aspartate aminotransferase: ACJMKR_04055.
  Links 2-Oxoglutarate + L-Tyrosine and L-Glutamate + 3-(4-Hydroxyphenyl)pyruvate. L-Tyrosine + 2-Oxoglutarate <=> 3-(4-Hydroxyphenyl)pyruvate + L-Glutamate (R00734, EC 2.6.1.1). Catalysed by aspartate aminotransferase: ACJMKR_04055.
  2-Oxoglutarate => Succinyl-CoA. 2-Oxoglutarate + CoA + NAD+ <=> Succinyl-CoA + CO2 + NADH + H+ (R08549, EC 1.2.1.105). Catalysed by 2-oxoglutarate dehydrogenase E1 component: ACJMKR_08740; dihydrolipoyl dehydrogenase: lpdA (ACJMKR_09170); 2-oxoglutarate dehydrogenase E2 component (dihydrolipoamide succinyltransferase): odhB (ACJMKR_08745).
  2-Oxoadipate => Glutaryl-CoA. 2-Oxoadipate + CoA + NAD+ <=> Glutaryl-CoA + CO2 + NADH + H+ (R01933, EC 1.2.1.-). Catalysed by dihydrolipoyl dehydrogenase: lpdA; 2-oxoglutarate dehydrogenase E2 component (dihydrolipoamide succinyltransferase): odhB.
  Pyruvate => Acetyl-CoA. Pyruvate + CoA + NAD+ <=> Acetyl-CoA + CO2 + NADH + H+ (R00209, EC 1.2.1.104). Catalysed by pyruvate dehydrogenase E1 component: aceE (ACJMKR_09180); dihydrolipoyl dehydrogenase: lpdA; pyruvate dehydrogenase E2 component (dihydrolipoyllysine-residue acetyltransferase): aceF (ACJMKR_09175).
  3-Methyl-2-oxobutanoic acid => 2-Methylpropanoyl-CoA. 3-Methyl-2-oxobutanoic acid + CoA + NAD+ <=> 2-Methylpropanoyl-CoA + CO2 + NADH + H+ (R01210, EC 1.2.1.25). Catalysed by 2-oxoisovalerate dehydrogenase E1 component subunit alpha: pdhA (ACJMKR_03040); dihydrolipoyl dehydrogenase: lpdA.
  (S)-3-Methyl-2-oxopentanoic acid => (S)-2-Methylbutanoyl-CoA. (S)-3-Methyl-2-oxopentanoic acid + CoA + NAD+ <=> (S)-2-Methylbutanoyl-CoA + CO2 + NADH + H+ (R03171, EC 1.2.1.25). Catalysed by 2-oxoisovalerate dehydrogenase E1 component subunit alpha: pdhA; dihydrolipoyl dehydrogenase: lpdA.
  Oxaloacetate <=> L-Aspartate. L-Aspartate + 2-Oxoglutarate <=> Oxaloacetate + L-Glutamate (R00355, EC 2.6.1.1). Catalysed by aspartate aminotransferase: ACJMKR_04055.
  4-Methyl-2-oxopentanoate => 3-Methylbutanoyl-CoA. 4-Methyl-2-oxopentanoate + CoA + NAD+ <=> 3-Methylbutanoyl-CoA + CO2 + NADH + H+ (R01651, EC 1.2.1.25). Catalysed by 2-oxoisovalerate dehydrogenase E1 component subunit alpha: pdhA; dihydrolipoyl dehydrogenase: lpdA.

The pathway described above: 2-Oxocarboxylic acid metabolism - Candidiatus Paracoxiella cheracis
KEGG pathway cchr01210
Class: Pathway map

2-Oxocarboxylic acids, also called 2-oxo acids and alpha-keto acids, are the most elementary set of metabolites that includes pyruvate (2-oxopropanoate), 2-oxobutanoate, oxaloacetate (2-oxosuccinate) and 2-oxoglutarate. This diagram illustrates the architecture of chain extension and modification reaction modules for 2-oxocarboxylic acids. The chain extension module RM001 is a tricarboxylic pathway where acetyl-CoA derived carbon is used to extend the chain length by one. The chain modification modules RM002 (including RM032) and RM033, together with a reductive amination step (RC00006 or RC00036), generate basic and branched-chain amino acids, respectively. The modification module RM030 is used in the biosynthesis of glucosinolates, a class of plant secondary metabolites, for conversion to oxime followed by addition of thio-glucose moiety. Furthermore, the chain extension from 2-oxoadipate to 2-oxosuberate is followed by coenzyme B biosynthesis in methonogenic archaea.

Modules complete in this genome
  Citrate cycle, first carbon oxidation, oxaloacetate => 2-oxoglutarate (M00010)
  Citrate cycle, second carbon oxidation, 2-oxoglutarate => oxaloacetate (M00011)
  Pyruvate oxidation, pyruvate => acetyl-CoA (M00307)
